EMBL GEMs Pseudoxanthomonas suwonensis J47: Glycine, serine, alanine, and threonine metabolism
Organism: Pseudoxanthomonas suwonensis J47
3 reactions and 2 genes.
The model file names no subsystems; reactions are grouped by the subsystem or pathway that their identifiers have in BiGG, VMH, KEGG or MetaCyc, so a group may be only a fragment of its pathway.

1. Glycine C acetyltransferase  irreversible (GLYATi), EC 2.3.1.37
   L-2-Amino-3-oxobutanoate + Coenzyme A -> Acetyl-CoA + Glycine  (cytosol)
   Genes: WP_028920762.1

2. L-allo-Threonine Aldolase (THRA2i), EC 4.1.2.5
   L-Allo-threonine -> Acetaldehyde + Glycine  (cytosol)
   Genes: WP_028919859.1

3. Threonine aldolase (THRAi), EC 4.1.2.5
   L-Threonine -> Acetaldehyde + Glycine  (cytosol)
   Genes: WP_028919859.1